Nocardia farcinica IFM 10152 (ModelSEED/ProjectNotebooks): Reactions with no subsystem (part 1 of 3)
Organism: Nocardia farcinica IFM 10152
378 reactions and 309 genes.

- Homocysteine + L-Serine <-> Cystathionine + H2O in the cytosol. L-Serine hydro-lyase (adding homocysteine) (EC 4.2.1.22), encoded by peg_4646.
- H+ + Succinate + Cystathionine <-> O-Succinyl-L-homoserine + L-Cysteine in the cytosol. O-Succinyl-L-homoserine succinate-lyase (adding cysteine) (EC 2.5.1.48), encoded by peg_4641.
- L-Tyrosine + 1-deoxy-D-xylulose5-phosphate + ATP + L-Cysteine -> AMP + 4-Hydroxy-benzylalcohol + PPi + CO2 + H2O + 4-Methyl-5--2-phosphoethyl-thiazole + L-Alanine in the cytosol. thiazole phosphate synthesis, encoded by peg_4114 or peg_5134 or peg_3473 or peg_5135 or peg_448 or peg_4393 or peg_292 or peg_2529 or peg_4702.
- 0.7723 Glycine + 0.3653 L-Arginine + 0.2801 L-Aspartate + 0.4928 L-Glutamine + 0.2801 L-Asparagine + 0.4091 L-Serine + 0.1073 L-Cysteine + 0.5051 L-Alanine + 0.3329 L-Phenylalanine + 0.3526 L-Threonine + 0.4928 L-Glutamate + 0.3041 L-Proline + 0.2097 L-Tyrosine + 0.2145 L-Methionine + 0.6555 L-Leucine + 0.6114 L-Lysine + 0.5807 L-Valine + 0.5107 L-Isoleucine + 0.1028 L-Tryptophan + 0.1546 L-Histidine <-> Protein in the cytosol. Protein synthesis (B. subtilis), encoded by peg_3784 or peg_880 or peg_882 or peg_5361 or peg_5360 or peg_1082 or peg_837 or peg_3616 or peg_1997 or peg_3932 or peg_5358 or peg_4105 or peg_4106 or peg_454 or peg_5310 or peg_3574 or peg_217 or peg_778 or peg_779 or peg_4065 or peg_975 or peg_1789 or peg_1427 or peg_781 or peg_3521 or peg_782 or peg_1383 or peg_783 or peg_1382 or peg_784 or peg_4011 or peg_3561 or peg_780 or peg_785 or peg_786 or peg_787 or peg_502 or peg_788 or peg_3557 or peg_5453 or peg_1377 or peg_4001 or peg_833 or peg_877 or peg_910 or peg_834 or peg_878 or peg_911 or peg_4086 or peg_835 or peg_879 or peg_836 or peg_477 or peg_832 or peg_4918 or peg_1921 or peg_4719 or peg_1925 or peg_4910 or peg_1924 or peg_4878 or peg_4911 or peg_3988 or peg_4879 or peg_1922 or peg_4913.
- 1.13852e-06 glycerol teichoic acid (n=45), linked, D-ala substituted + 2.503e-06 Siroheme + 40 ATP + 6.36618e-06 ACP + 9.23873e-06 Pyridoxal phosphate + 8.40653e-07 glycerol teichoic acid (n=45), linked, glucose substituted + 2.08988e-06 Anteisoheptadecanoyllipoteichoic acid (n=24), linked, D-alanine substituted + 3.2375e-06 2-Demethylmenaquinone 8 + 1.29132e-05 PPi + 3.70151e-06 Heme + 2.84803e-06 Stearoyllipoteichoic acid (n=24), linked, unsubstituted + 1.55164e-06 Anteisoheptadecanoyllipoteichoic acid (n=24), linked, glucose substituted + 0.5 Protein + 2.97477e-06 CoA + 9.86497e-07 tcam + 7.05816e-06 CMP + 3.06711e-06 NADP + 2.52525e-05 Putrescine + 4.37063e-06 GTP + 5.13031e-06 Tetrahydrofolate + 4.05844e-05 fe3 + 1.43935e-06 Calomide + 6.27825e-06 GMP + 1.42401e-05 Bactoprenyl diphosphate + 1.53563e-05 Spermidine + 3.47705e-05 Dianteisoheptadecanoylphosphatidylethanolamine + 4.05844e-05 Fe2+ + 6.49351e-05 Cl- + 6.56858e-06 AMP + 5.66765e-06 CDP + 1.54653e-06 Stearoyllipoteichoic acid (n=24), linked, glucose substituted + 1.55164e-06 Isoheptadecanoyllipoteichoic acid (n=24), linked, glucose substituted + 40 H2O + 2.36742e-05 Sulfate + 4.97315e-06 5-Methyltetrahydrofolate + 2.08988e-06 Isoheptadecanoyllipoteichoic acid (n=24), linked, D-alanine substituted + 5.15358e-06 GDP + 9.4697e-05 Mg + 3.85208e-05 Co2+ + 5.69606e-06 S-Adenosyl-L-methionine + 1.38621e-06 Stearoyllipoteichoic acid (n=24), linked, N-acetyl-D-glucosamine + 2.90259e-06 FAD + 4.13223e-05 Mn2+ + 2.8654e-06 Isoheptadecanoyllipoteichoic acid (n=24), linked, unsubstituted + 6.6387e-06 Peptidoglycan polymer (n subunits) + 0.05 mRNA + 3.43312e-06 NAD + 5.68182e-05 Ca2+ + 3.34672e-05 phosphatidylethanolamine dioctadecanoyl + 5.37288e-06 TPP + 2.8654e-06 Anteisoheptadecanoyllipoteichoic acid (n=24), linked, unsubstituted + 1.39031e-06 Anteisoheptadecanoyllipoteichoic acid (n=24), linked, N-acetyl-D-glucosamine + 1.39031e-06 Isoheptadecanoyllipoteichoic acid (n=24), linked, N-acetyl-D-glucosamine + 0.025 DNA + 5.82751e-05 K+ + 1.57353e-06 glycerol teichoic acid (n=45), linked, unsubstituted + 4.82532e-06 10-Formyltetrahydrofolate + 4.73485e-06 CTP + 3.1742e-06 Menaquinone 8 + 3.47705e-05 Diisoheptadecanoylphosphatidylethanolamine + 3.6075e-05 Cu2+ + 6.04449e-06 Riboflavin + 3.4965e-05 Zn2+ + 2.08063e-06 Stearoyllipoteichoic acid (n=24), linked, D-alanine substituted -> 1.43935e-06 Cobinamide + 40 ADP + 1.43935e-06 Dimethylbenzimidazole + 40 Phosphate + 40 H+ + 1.01914e-05 Peptidoglycan polymer (n-1 subunits) + 6.36618e-06 apo-ACP + Biomass in the cytosol. Biomass, encoded by BOF.
- Undecaprenyl-diphospho-N-acetylmuramoyl--N-acetylglucosamine-L-ala-D-glu-meso-2-6-diaminopimeloyl-D-ala-D-ala + Peptidoglycan polymer (n-1 subunits) <-> Bactoprenyl diphosphate + Peptidoglycan polymer (n subunits) in the cytosol. Peptidoglycan subunit synthesis, encoded by INITIAL.
- Peptidoglycan polymer (n-1 subunits) + Prenol-45n teichoic acid-alanine substituted <-> glycerol teichoic acid (n=45), linked, D-ala substituted + Undecaprenylphosphate in the cytosol. Teichoic acid (D-alanine substituted) export (EC 3.6.3.40), encoded by INITIAL.
- Peptidoglycan polymer (n-1 subunits) + Prenol-45n teichoic acid-glucose substituted <-> glycerol teichoic acid (n=45), linked, glucose substituted + Undecaprenylphosphate in the cytosol. Teichoic acid (glucose substituted) export (EC 3.6.3.40), encoded by INITIAL.
- Peptidoglycan polymer (n-1 subunits) + Prenol-45n teichoic acid <-> glycerol teichoic acid (n=45), linked, unsubstituted + Undecaprenylphosphate in the cytosol. Teichoic acid (unsubstituted) export (EC 3.6.3.40), encoded by INITIAL.
- ala-L-glu-L + H2O <-> L-Alanine + L-Glutamate in the cytosol. aminopeptidase, encoded by peg_1708 or peg_3067 or peg_3947 or peg_3546 or peg_840.
- 2-Oxoglutarate + 4-Hydroxy-L-glutamate <-> 4-Hydroxy-2-oxoglutarate + L-Glutamate in the cytosol. 4-Hydroxy-L-glutamate:2-oxoglutarate aminotransferase (EC 2.6.1.23), encoded by peg_5215 or peg_1007.
- H+ + L-3-Cyanoalanine + L-Glutamate -> gamma-Glutamyl-3-aminopropiononitrile + CO2 + H2O in the cytosol. (5-Glutamyl)-peptide:amino-acid 5-glutamyltransferase (EC 2.3.2.2), encoded by peg_3510.
- 10-Formyltetrahydrofolate + ATP + L-Glutamate -> ADP + Phosphate + H+ + 10-Formyl-THF-L-glutamate in the cytosol. 10-Formyltetrahydrofolate:L-glutamate ligase (ADP-forming) (EC 6.3.2.12, 6.3.2.17), encoded by peg_1378.
- 2 ATP + 2 L-Glutamine + H2O + Hydrogenobyrinate <-> 2 ADP + Hydrogenobyrinate diamide + PPi + 2 L-Glutamate in the cytosol. Hydrogenobyrinate  <=> Hydrogenobyrinate a,c diamide, encoded by peg_3939.
- H2O + gly-glu-L <-> Glycine + L-Glutamate in the cytosol. aminopeptidase, encoded by peg_1708 or peg_3067 or peg_3947 or peg_3546 or peg_840.
- H2O + L-alanylglycine <-> Glycine + L-Alanine in the cytosol. aminopeptidase (EC 3.4.13.18), encoded by peg_1708 or peg_3067 or peg_3947 or peg_3546 or peg_840.
- H2O + gly-asn-L <-> Glycine + L-Asparagine in the cytosol. aminopeptidase, encoded by peg_1708 or peg_3067 or peg_3947 or peg_3546 or peg_840.
- Gly-Gln + H2O <-> Glycine + L-Glutamine in the cytosol. aminopeptidase (EC 3.4.13.18), encoded by peg_1708 or peg_3067 or peg_3947 or peg_3546 or peg_840.
- H2O + Gly-Leu <-> Glycine + L-Leucine in the cytosol. Gly-Leu aminopeptidase (EC 3.4.11.2), encoded by peg_1708 or peg_3067 or peg_3947 or peg_3546 or peg_840.
- Gly-Phe + H2O <-> Glycine + L-Phenylalanine in the cytosol. Gly-Phe aminopeptidase (EC 3.4.11.2), encoded by peg_1708 or peg_3067 or peg_3947 or peg_3546 or peg_840.
- H2O + Gly-Tyr <-> L-Tyrosine + Glycine in the cytosol. Gly-Try aminopeptidase (EC 3.4.11.2), encoded by peg_1708 or peg_3067 or peg_3947 or peg_3546 or peg_840.
- Gly-Cys + H2O <-> Glycine + L-Cysteine in the cytosol. Gly-Cys aminopeptidase (EC 3.4.11.2), encoded by peg_1708 or peg_3067 or peg_3947 or peg_3546 or peg_840.
- gly-asp-L + H2O <-> Glycine + L-Aspartate in the cytosol. aminopeptidase (EC 3.4.13.18), encoded by peg_1708 or peg_3067 or peg_3947 or peg_3546 or peg_840.
- Gly-Met + H2O <-> Glycine + L-Methionine in the cytosol. aminopeptidase (EC 3.4.13.18), encoded by peg_1708 or peg_3067 or peg_3947 or peg_3546 or peg_840.
- NAD + Aminoacetaldehyde + H2O <-> Glycine + 2 H+ + NADH in the cytosol. aldehyde dehydrogenase (aminoacetaldehyde, NAD), encoded by peg_3355 or peg_1252 or peg_4413 or peg_1235 or peg_4484 or peg_5263 or peg_2935.
- H+ + met-L-ala-L + H2O <-> L-Methionine + L-Alanine in the cytosol. aminopeptidase, encoded by peg_1708 or peg_3067 or peg_3947 or peg_3546 or peg_840.
- Ala-His + H2O <-> L-Alanine + L-Histidine in the cytosol. aminopeptidase (EC 3.4.13.18), encoded by peg_1708 or peg_3067 or peg_3947 or peg_3546 or peg_840.
- H2O + Ala-Leu <-> L-Leucine + L-Alanine in the cytosol. aminopeptidase (EC 3.4.13.18), encoded by peg_1708 or peg_3067 or peg_3947 or peg_3546 or peg_840.
- ala-L-Thr-L + H2O <-> L-Alanine + L-Threonine in the cytosol. aminopeptidase, encoded by peg_1708 or peg_3067 or peg_3947 or peg_3546 or peg_840.
- H2O + N-Acetylmuramoyl-Ala <-> N-Acetyl-D-muramoate + L-Alanine in the cytosol. N-Acetylmuramoyl-Ala amidohydrolase (EC 3.5.1.28), encoded by peg_5442.
- H2O + Ala-Gln <-> L-Glutamine + L-Alanine in the cytosol. aminopeptidase (EC 3.4.13.18), encoded by peg_1708 or peg_3067 or peg_3947 or peg_3546 or peg_840.
- ala-L-asp-L + H2O <-> L-Aspartate + L-Alanine in the cytosol. aminopeptidase (EC 3.4.13.18), encoded by peg_1708 or peg_3067 or peg_3947 or peg_3546 or peg_840.
- H2S2O3 + trdrd + O-Acetyl-L-serine <-> Sulfite + Acetate + trdox + L-Cysteine in the cytosol. cysteine synthase (Thiosulfate) (EC 2.5.1.47, 2.5.1.49), encoded by peg_1125 or peg_4680.
- 3 Oxidizedferredoxin + 3 H2O + H2S <-> Sulfite + 7 H+ + 3 Reducedferredoxin in the cytosol. Hydrogen-sulfide:ferredoxin oxidoreductase (EC 1.8.7.1), encoded by peg_1449.
- H+ + NADP + Reducedferredoxin <-> NADPH + Oxidizedferredoxin in the cytosol. Ferredoxin:NADP+ oxidoreductase (EC 1.18.1.2), encoded by peg_5155 or peg_2548 or peg_4888 or peg_1439.
- Succinyl-CoA + H+ + CO2 + Reducedferredoxin <-> 2-Oxoglutarate + Oxidizedferredoxin + CoA in the cytosol. 2-oxoglutarate synthase (rev) (EC 1.2.7.3), encoded by peg_3571 and peg_3570.
- Tetrahydrobiopterin + O2 + L-Phenylalanine -> L-Tyrosine + 4a-Hydroxytetrahydrobiopterin in the cytosol. L-phenylalanine,tetrahydrobiopterin:oxygen (EC 1.14.16.1), encoded by peg_980.
- 4a-Hydroxytetrahydrobiopterin <-> Dihydrobiopterin + H2O in the cytosol. 4a-hydroxytetrahydrobiopterin hydro-lyase (EC 4.2.1.96), encoded by peg_4579 or peg_2703.
- AIR + H2O <-> Phosphate + 2 H+ + 0.5 O2 + Glycolaldehyde + Toxopyrimidine in the cytosol. 4-amino-5-hydroxymethyl-2-methylpyrimidine synthetase, encoded by peg_5110.
- Citrate <-> Isocitrate in the cytosol. citrate hydro-lyase (EC 4.2.1.3), encoded by peg_3402.
- D-mannose-6-phosphate <-> D-fructose-6-phosphate in the cytosol. D-Mannose-6-phosphate ketol-isomerase (EC 5.3.1.8), encoded by peg_4452.
- D-glucose-6-phosphate <-> D-fructose-6-phosphate in the cytosol. D-Glucose-6-phosphate ketol-isomerase (EC 5.3.1.9), encoded by peg_4805.
- 2-Acyl-sn-glycero-3-phosphoglycerol octadecanoyl + H2O <-> H+ + ocdca_C18H35O2 + Glycerophosphoglycerol in the cytosol. Lysophospholipase L2 (2-acylglycerophosphoglycerol, n-C18:0), encoded by peg_1683 or peg_2903.
- H2O + Glycerophosphoglycerol <-> Glycerol-3-phosphate + Glycerol in the cytosol. Glycerophosphodiester phosphodiesterase (Glycerophosphoglycerol) (EC 3.1.4.46), encoded by peg_202.
- Glycerol-3-phosphate + CDP-1,2-dihexadec-9-enoylglycerol <-> CMP + Phosphatidylglycerophosphate dihexadec-9-enoyl in the cytosol. Phosphatidylglycerol synthase (n-C16:1) (EC 2.7.8.5), encoded by peg_2447 or peg_3755 or peg_3614.
- Glycerol-3-phosphate + CDP-1,2-dihexadecanoylglycerol <-> CMP + Phosphatidylglycerophosphate dihexadecanoyl in the cytosol. Phosphatidylglycerol synthase (n-C16:0) (EC 2.7.8.5), encoded by peg_2447 or peg_3755 or peg_3614.
- Glycerol-3-phosphate + CDP-1,2-dioctadec-11-enoylglycerol <-> CMP + Phosphatidylglycerophosphate dioctadec-11-enoyl in the cytosol. Phosphatidylglycerol synthase (n-C18:1) (EC 2.7.8.5), encoded by peg_2447 or peg_3755 or peg_3614.
- Glycerol-3-phosphate + CDP-1,2-dioctadecanoylglycerol <-> Phosphatidylglycerophosphate dioctadecanoyl + CMP in the cytosol. Phosphatidylglycerol synthase (n-C18:0) (EC 2.7.8.5), encoded by peg_2447 or peg_3755 or peg_3614.
- H2O + 2-octadecanoyl-sn-glycerol 3-phosphate <-> H+ + Glycerol-3-phosphate + ocdca_C18H35O2 in the cytosol. Lysophospholipase L2 (2-acylglycerophosphotidate, n-C18:0), encoded by peg_1683 or peg_2903.
- 1-octadecanoyl-sn-glycerol 3-phosphate + H2O <-> H+ + Glycerol-3-phosphate + ocdca_C18H35O2 in the cytosol. Lysophospholipase L1 (2-acylglycerophosphotidate, n-C18:0) (periplasm), encoded by peg_1683 or peg_2903.
- Glycerol-3-phosphate + CDP-1,2-ditetradecanoylglycerol <-> CMP + Phosphatidylglycerophosphate ditetradecanoyl in the cytosol. Phosphatidylglycerol synthase (n-C14:0) (EC 2.7.8.5), encoded by peg_2447 or peg_3755 or peg_3614.
- Glycerol-3-phosphate + CDP-1,2-didodecanoylglycerol <-> CMP + Phosphatidylglycerophosphate didodecanoyl in the cytosol. Phosphatidylglycerol synthase (n-C12:0) (EC 2.7.8.5), encoded by peg_2447 or peg_3755 or peg_3614.
- Glycerol-3-phosphate + CDP-1,2-ditetradec-7-enoylglycerol <-> CMP + Phosphatidylglycerophosphate ditetradec-7-enoyl in the cytosol. Phosphatidylglycerol synthase (n-C14:1) (EC 2.7.8.5), encoded by peg_2447 or peg_3755 or peg_3614.
- 1-tetradecanoyl-sn-glycerol 3-phosphate + H2O <-> Myristic acid + H+ + Glycerol-3-phosphate in the cytosol. Lysophospholipase L1 (2-acylglycerophosphotidate, n-C14:0) (periplasm) (EC 3.1.1.5), encoded by peg_1683 or peg_2903.
- H2O + 1-dodecanoyl-sn-glycerol 3-phosphate <-> H+ + Glycerol-3-phosphate + ddca in the cytosol. Lysophospholipase L1 (2-acylglycerophosphotidate, n-C12:0) (periplasm) (EC 3.1.1.5), encoded by peg_1683 or peg_2903.
- 1-hexadecanoyl-sn-glycerol 3-phosphate + H2O <-> H+ + Glycerol-3-phosphate + Palmitate in the cytosol. Lysophospholipase L1 (2-acylglycerophosphotidate, n-C16:0) (periplasm) (EC 3.1.1.5), encoded by peg_1683 or peg_2903.
- Glycerol-3-phosphate + Menaquinone 8 -> Menaquinol 8 + Glycerone-phosphate in the cytosol. glycerol-3-phosphate dehydrogenase (menaquinone-8) (EC 1.1.99.5), encoded by peg_1372.
- Menaquinol 8 + Fumarate <-> Menaquinone 8 + Succinate in the cytosol. fumarate reductase (EC 1.3.99.1), encoded by peg_987 or peg_5383 or peg_2238 or peg_5384 or peg_985 or peg_986.
- 2-Demethylmenaquinol 8 + Fumarate <-> 2-Demethylmenaquinone 8 + Succinate in the cytosol. fumarate reductase (EC 1.3.99.1), encoded by peg_987 or peg_5383 or peg_2238 or peg_5384 or peg_985 or peg_986.
- H+ + 2-Demethylmenaquinone 8 + NADH -> NAD + 2-Demethylmenaquinol 8 in the cytosol. NADH dehydrogenase (demethylmenaquinone-8 & 0 protons) (EC 1.6.5.2, 1.6.5.3), encoded by peg_2764 or peg_2389 or peg_5074 or peg_3251 or peg_4119 or peg_2505.
- 2-Demethylmenaquinone 8 + S-Adenosyl-L-methionine -> H+ + S-Adenosyl-homocysteine + Menaquinone 8 in the cytosol. S-adenosylmethione:2-demethylmenaquinone methyltransferase, encoded by peg_4928 or peg_347 or peg_831.
- S-Adenosyl-L-methionine + Cobalt-precorrin 2 <-> H+ + S-Adenosyl-homocysteine + Cobalt-precorrin 3 in the cytosol. S-adenosyl-L-methionine:cobalt-factor-II C20-methyltransferase (EC 2.1.1.151), encoded by peg_3086.
- H+ + S-Adenosyl-homocysteine + 5-Methyltetrahydropteroyltri-L-glutamate <-> Tetrahydropteroyltri-L-glutamate + S-Adenosyl-L-methionine in the cytosol. Methyltransferase (EC 2.1.1.-), encoded by peg_5023.
- Dethiobiotin + S + S-Adenosyl-L-methionine -> H+ + L-Methionine + 5'-Deoxyadenosine + BIOT in the cytosol. Biotin synthase (EC 2.8.1.6), encoded by peg_1840.
- H+ + Menaquinone 8 + NADH -> NAD + Menaquinol 8 in the cytosol. NADH dehydrogenase (menaquinone-8 & 0 protons) (EC 1.6.5.3), encoded by peg_2764 or peg_2389 or peg_5074 or peg_3251 or peg_4119 or peg_2505.
- L-Malate + Menaquinone 8 -> Oxaloacetate + Menaquinol 8 in the cytosol. Malate dehydrogenase (menaquinone 8 as acceptor) (EC 1.1.99.16), encoded by peg_3943.
- L-Lactate + Menaquinone 8 -> Pyruvate + Menaquinol 8 in the cytosol. L-Lactate dehydrogenase (menaquinone) (EC 1.1.2.3), encoded by peg_3223 or peg_293 or peg_2216 or peg_3141.
- ALCTT + TPP <-> Pyruvate + 2-Hydroxyethyl-ThPP in the cytosol. 2-Acetolactate pyruvate-lyase (carboxylating) (EC 2.2.1.6), encoded by peg_4079 or peg_4080 or peg_2946.
- L-Lactate + Ubiquinone-8 <-> Pyruvate + Ubiquinol-8 in the cytosol. L-Lactate dehydrogenase (ubiquinone) (EC 1.1.2.3), encoded by peg_3223 or peg_293 or peg_2216 or peg_3141.
- 2-Oxobutyrate + 2-Hydroxyethyl-ThPP <-> 2-Aceto-2-hydroxybutanoate + TPP in the cytosol. (S)-2-Aceto-2-hydroxybutanoate pyruvate-lyase (carboxylating) (EC 2.2.1.6), encoded by peg_4079 or peg_4080 or peg_2946.
- S-Dihydroorotate + Menaquinone 8 -> Orotate + Menaquinol 8 in the cytosol. dihydroorotic acid (menaquinone-8) (EC 1.3.3.1), encoded by peg_2856.
- H2O + 1-tetradec-7-enoyl-sn-glycerol 3-phosphate <-> tetradecenoate + H+ + Glycerol-3-phosphate in the cytosol. Lysophospholipase L1 (2-acylglycerophosphotidate, n-C14:1) (periplasm) (EC 3.1.1.5), encoded by peg_1683 or peg_2903.
- Glycerol-3-phosphate + Octadecanoyl-ACP -> 1-octadecanoyl-sn-glycerol 3-phosphate + ACP in the cytosol. glycerol-3-phosphate acyltransferase (C18:0) (EC 2.3.1.15), encoded by peg_675.
- 2-Methylbutyryl-CoA + ACP <-> 2-methylbutyryl-ACP + CoA in the cytosol. 2-methylbutanoyl-CoA:[acyl-carrier-protein] transferase (EC 2.3.1.0), encoded by peg_1636.
- 2-methylbutyryl-ACP + H+ + Malonyl-acyl-carrierprotein- -> 4-methyl-3-oxo-hexanoyl-ACP + ACP + CO2 in the cytosol. 4-methyl-3-oxo-hexanoyl-ACP:malonyl-[acyl-carrier-protein] C-acyltransferase (decarboxylating) (EC 2.3.1.0), encoded by peg_4786 or peg_3374 or peg_5078 or peg_1469 or peg_5186 or peg_1638 or peg_1913 or peg_5306.
- Isovaleryl-CoA + ACP <-> CoA + isovaleryl-ACP in the cytosol. 3-methylbutanoyl-CoA:[acyl-carrier-protein] transferase (EC 2.3.1.0), encoded by peg_1636.
- H+ + Malonyl-acyl-carrierprotein- + isovaleryl-ACP -> ACP + CO2 + 5-methyl-3-oxo-hexanoyl-ACP in the cytosol. 3-methylbutanoyl-ACP:malonyl-[acyl-carrier-protein] C-acyltransferase (decarboxylating) (EC 2.3.1.0), encoded by peg_4786 or peg_3374 or peg_5078 or peg_1469 or peg_5186 or peg_1638 or peg_1913 or peg_5306.
- 14-methyl-hexa-decanoyl-ACP + CoA <-> ACP + fa12coa in the cytosol. 14-methyl-hexa-decanoyl-ACP:[acyl-carrier-protein] transferase (EC 2.3.1.0), encoded by peg_1636.
- fa12coa + 1-anteisoheptadecanoyl-sn-glycerol 3-phosphate -> CoA + 1,2-dianteisoheptadecanoyl-sn-glycerol 3-phosphate in the cytosol. anteisoheptadecanoyl-1-acylglycerol-3-phosphate O-acyltransferase (EC 2.3.1.51), encoded by peg_1728 or peg_4117 or peg_674 or peg_224 or peg_225.
- 1,2-dianteisoheptadecanoyl-sn-glycerol 3-phosphate + H2O -> Phosphate + H+ + 1,2-Dianteisoheptadecanoyl-sn-glycerol in the cytosol. anteisoheptadecanoyl-phosphatidic acid phosphatase (EC 3.1.3.4), encoded by GAP.
- 1,2-Dianteisoheptadecanoyl-sn-glycerol + UDP-glucose <-> UDP + Monoglucosyl-1,2 dianteisoheptadecanoylglycerol in the cytosol. anteisoheptadecanoyl-UDP-glucosyltransferase (monoglucosyl), encoded by INITIAL.
- UDP-glucose + Monoglucosyl-1,2 dianteisoheptadecanoylglycerol <-> Diglucosyl-1,2 dianteisoheptadecanoylglycerol + UDP in the cytosol. anteisoheptadecanoyl-UDP-glucosyltransferase (diglucosyl), encoded by INITIAL.
- 24 CDPglycerol + Diglucosyl-1,2 dianteisoheptadecanoylglycerol <-> 24 CMP + Anteisoheptadecanoyllipoteichoic acid (n=24), linked, unsubstituted in the cytosol. anteisoheptadecanoyl-lipoteichoic acid synthesis (n=24), linked, unsubstituted (EC 2.7.8.12), encoded by INITIAL.
- Anteisoheptadecanoyllipoteichoic acid (n=24), linked, unsubstituted + 24 UDP-N-acetylglucosamine <-> 24 UDP + Anteisoheptadecanoyllipoteichoic acid (n=24), linked, N-acetyl-D-glucosamine in the cytosol. anteisoheptadecanoyl-lipoteichoic acid synthesis (n=24), linked, N-acetylglucosamine substituted (EC 2.7.8.-), encoded by peg_1092.
- Anteisoheptadecanoyllipoteichoic acid (n=24), linked, unsubstituted + 24 UDP-glucose <-> 24 UDP + Anteisoheptadecanoyllipoteichoic acid (n=24), linked, glucose substituted in the cytosol. anteisoheptadecanoyl-lipoteichoic acid synthesis (n=24), linked, glucose substituted (EC 2.4.1.52), encoded by INITIAL.
- 24 ATP + Anteisoheptadecanoyllipoteichoic acid (n=24), linked, unsubstituted + 24 D-Alanine -> 24 AMP + Anteisoheptadecanoyllipoteichoic acid (n=24), linked, D-alanine substituted + 24 PPi in the cytosol. anteisoheptadecanoyl-lipoteichoic acid synthesis (n=24), unlinked, D-alanine substituted, encoded by INITIAL.
- CTP + 1,2-dianteisoheptadecanoyl-sn-glycerol 3-phosphate <-> CDP-1,2-dianteisoheptadecanoylglycerol + PPi in the cytosol. anteisoheptadecanoyl-phosphatidate cytidylyltransferase (EC 2.7.7.41), encoded by peg_3984.
- CDP-1,2-dianteisoheptadecanoylglycerol + L-Serine -> H+ + CMP + Dianteisoheptadecanoylphosphatidylserine in the cytosol. anteisoheptadecanoyl-CDPdiacylglycerol-serine O-phosphatidyltransferase (EC 2.7.8.8), encoded by peg_5076.
- 2 H+ + Dianteisoheptadecanoylphosphatidylserine <-> CO2 + Dianteisoheptadecanoylphosphatidylethanolamine in the cytosol. anteisoheptadecanoyl-phosphatidylserine decarboxylase (EC 4.1.1.65), encoded by peg_5077.
- CDP-1,2-dianteisoheptadecanoylglycerol + Glycerol-3-phosphate <-> CMP + Dianteisoheptadecanoylphosphatidylglycerophosphate in the cytosol. anteisoheptadecanoyl-CDPdiacylglycerol:sn-glycerol-3-phosphate 3-phosphatidyltransferase (EC 2.7.8.5), encoded by peg_2447 or peg_3755 or peg_3614.
- Glycerol-3-phosphate + fa12coa -> CoA + 1-anteisoheptadecanoyl-sn-glycerol 3-phosphate in the cytosol. anteisoheptadecanoyl-glycerol-3-phosphate O-acyltransferase (EC 2.3.1.15), encoded by peg_675.
- CoA + 13-methyl-tetra-decanoyl-ACP <-> ACP + fa3coa in the cytosol. 13-methyl-tetra-decanoyl-ACP:[acyl-carrier-protein] transferase (EC 2.3.1.0), encoded by peg_1636.
- 1-isopentadecanoyl-sn-glycerol 3-phosphate + fa3coa -> CoA + 1,2-diisopentadecanoyl-sn-glycerol 3-phosphate in the cytosol. isopentadecanoyl-1-acylglycerol-3-phosphate O-acyltransferase (EC 2.3.1.51), encoded by peg_1728 or peg_4117 or peg_674 or peg_224 or peg_225.
- CTP + 1,2-diisopentadecanoyl-sn-glycerol 3-phosphate <-> PPi + CDP-1,2-diisopentadecanoylglycerol in the cytosol. isopentadecanoyl-phosphatidate cytidylyltransferase (EC 2.7.7.41), encoded by peg_3984.
- L-Serine + CDP-1,2-diisopentadecanoylglycerol -> H+ + CMP + Diisopentadecanoylphosphatidylserine in the cytosol. isopentadecanoyl-CDPdiacylglycerol-serine O-phosphatidyltransferase (EC 2.7.8.8), encoded by peg_5076.
- 2 H+ + Diisopentadecanoylphosphatidylserine <-> CO2 + Diisopentadecanoylphosphatidylethanolamine in the cytosol. isopentadecanoyl-phosphatidylserine decarboxylase (EC 4.1.1.65), encoded by peg_5077.
- Glycerol-3-phosphate + CDP-1,2-diisopentadecanoylglycerol <-> CMP + Diisopentadecanoylphosphatidylglycerophosphate in the cytosol. isopentadecanoyl-CDPdiacylglycerol:sn-glycerol-3-phosphate 3-phosphatidyltransferase (EC 2.7.8.5), encoded by peg_2447 or peg_3755 or peg_3614.
- Glycerol-3-phosphate + fa3coa -> CoA + 1-isopentadecanoyl-sn-glycerol 3-phosphate in the cytosol. isopentadecanoyl-glycerol-3-phosphate O-acyltransferase (EC 2.3.1.15), encoded by peg_675.
- CoA + 15-methyl-hexa-decanoyl-ACP <-> fa11coa + ACP in the cytosol. 15-methyl-hexa-decanoyl-ACP:[acyl-carrier-protein] transferase (EC 2.3.1.0), encoded by peg_1636.
- fa11coa + 1-isoheptadecanoyl-sn-glycerol 3-phosphate -> 1,2-diisoheptadecanoyl-sn-glycerol 3-phosphate + CoA in the cytosol. isoheptadecanoyl-1-acylglycerol-3-phosphate O-acyltransferase (EC 2.3.1.51), encoded by peg_1728 or peg_4117 or peg_674 or peg_224 or peg_225.
- 1,2-diisoheptadecanoyl-sn-glycerol 3-phosphate + CTP <-> PPi + CDP-1,2-diisoheptadecanoylglycerol in the cytosol. isoheptadecanoyl-phosphatidate cytidylyltransferase (EC 2.7.7.41), encoded by peg_3984.
- L-Serine + CDP-1,2-diisoheptadecanoylglycerol -> H+ + CMP + Diisoheptadecanoylphosphatidylserine in the cytosol. isoheptadecanoyl-CDPdiacylglycerol-serine O-phosphatidyltransferase (EC 2.7.8.8), encoded by peg_5076.
- 2 H+ + Diisoheptadecanoylphosphatidylserine <-> CO2 + Diisoheptadecanoylphosphatidylethanolamine in the cytosol. isoheptadecanoyl-phosphatidylserine decarboxylase (EC 4.1.1.65), encoded by peg_5077.
- Glycerol-3-phosphate + CDP-1,2-diisoheptadecanoylglycerol <-> Diisoheptadecanoylphosphatidylglycerophosphate + CMP in the cytosol. isoheptadecanoyl-CDPdiacylglycerol:sn-glycerol-3-phosphate 3-phosphatidyltransferase (EC 2.7.8.5), encoded by peg_2447 or peg_3755 or peg_3614.
- 1,2-Diisoheptadecanoyl-sn-glycerol + ATP <-> ADP + 1,2-diisoheptadecanoyl-sn-glycerol 3-phosphate in the cytosol. isoheptadecanoyl-Diacylglycerol kinase (EC 2.7.1.107), encoded by GAP.
- Glycerol-3-phosphate + fa11coa -> CoA + 1-isoheptadecanoyl-sn-glycerol 3-phosphate in the cytosol. isoheptadecanoyl-glycerol-3-phosphate O-acyltransferase (EC 2.3.1.15), encoded by peg_675.
- 12-methyl-tridecanoyl-ACP + CoA <-> fa1coa + ACP in the cytosol. 12-methyl-tridecanoyl-ACP:[acyl-carrier-protein] transferase (EC 2.3.1.0), encoded by peg_1636.
- fa1coa + 1-isotetradecanoyl-sn-glycerol 3-phosphate -> 1,2-diisotetradecanoyl-sn-glycerol 3-phosphate + CoA in the cytosol. isotetradecanoyl-1-acylglycerol-3-phosphate O-acyltransferase (EC 2.3.1.51), encoded by peg_1728 or peg_4117 or peg_674 or peg_224 or peg_225.
- 1,2-diisotetradecanoyl-sn-glycerol 3-phosphate + CTP <-> CDP-1,2-diisotetradecanoylglycerol + PPi in the cytosol. isotetradecanoyl-phosphatidate cytidylyltransferase (EC 2.7.7.41), encoded by peg_3984.
- CDP-1,2-diisotetradecanoylglycerol + L-Serine -> H+ + CMP + Diisotetradecanoylphosphatidylserine in the cytosol. isotetradecanoyl-CDPdiacylglycerol-serine O-phosphatidyltransferase (EC 2.7.8.8), encoded by peg_5076.
- 2 H+ + Diisotetradecanoylphosphatidylserine <-> Diisotetradecanoylphosphatidylethanolamine + CO2 in the cytosol. isotetradecanoyl-phosphatidylserine decarboxylase (EC 4.1.1.65), encoded by peg_5077.
- CDP-1,2-diisotetradecanoylglycerol + Glycerol-3-phosphate <-> Diisotetradecanoylphosphatidylglycerophosphate + CMP in the cytosol. isotetradecanoyl-CDPdiacylglycerol:sn-glycerol-3-phosphate 3-phosphatidyltransferase (EC 2.7.8.5), encoded by peg_2447 or peg_3755 or peg_3614.
- fa1coa + Glycerol-3-phosphate -> CoA + 1-isotetradecanoyl-sn-glycerol 3-phosphate in the cytosol. isotetradecanoyl-glycerol-3-phosphate O-acyltransferase (EC 2.3.1.15), encoded by peg_675.
- 12-methyl-tetra-decanoyl-ACP + CoA <-> fa4coa + ACP in the cytosol. 12-methyl-tetra-decanoyl-ACP:[acyl-carrier-protein] transferase (EC 2.3.1.0), encoded by peg_1636.
- 1-anteisopentadecanoyl-sn-glycerol 3-phosphate + fa4coa -> CoA + 1,2-dianteisopentadecanoyl-sn-glycerol 3-phosphate in the cytosol. anteisopentadecanoyl-1-acylglycerol-3-phosphate O-acyltransferase (EC 2.3.1.51), encoded by peg_1728 or peg_4117 or peg_674 or peg_224 or peg_225.
- CTP + 1,2-dianteisopentadecanoyl-sn-glycerol 3-phosphate <-> PPi + CDP-1,2-dianteisopentadecanoylglycerol in the cytosol. anteisopentadecanoyl-phosphatidate cytidylyltransferase (EC 2.7.7.41), encoded by peg_3984.
- CDP-1,2-dianteisopentadecanoylglycerol + L-Serine -> Dianteisopentadecanoylphosphatidylserine + H+ + CMP in the cytosol. anteisopentadecanoyl-CDPdiacylglycerol-serine O-phosphatidyltransferase (EC 2.7.8.8), encoded by peg_5076.
- Dianteisopentadecanoylphosphatidylserine + 2 H+ <-> CO2 + Dianteisopentadecanoylphosphatidylethanolamine in the cytosol. anteisopentadecanoyl-phosphatidylserine decarboxylase (EC 4.1.1.65), encoded by peg_5077.
- Glycerol-3-phosphate + CDP-1,2-dianteisopentadecanoylglycerol <-> CMP + Dianteisopentadecanoylphosphatidylglycerophosphate in the cytosol. anteisopentadecanoyl-CDPdiacylglycerol:sn-glycerol-3-phosphate 3-phosphatidyltransferase (EC 2.7.8.5), encoded by peg_2447 or peg_3755 or peg_3614.
- Glycerol-3-phosphate + fa4coa -> 1-anteisopentadecanoyl-sn-glycerol 3-phosphate + CoA in the cytosol. anteisopentadecanoyl-glycerol-3-phosphate O-acyltransferase (EC 2.3.1.15), encoded by peg_675.
- CoA + 14-methyl-pentadecanoyl-ACP <-> fa6coa + ACP in the cytosol. 14-methyl-pentadecanoyl-ACP:[acyl-carrier-protein] transferase (EC 2.3.1.0), encoded by peg_1636.
- fa6coa + Glycerol-3-phosphate -> 1-isohexadecanoyl-sn-glycerol 3-phosphate + CoA in the cytosol. isohexadecanoyl-glycerol-3-phosphate O-acyltransferase (EC 2.3.1.15), encoded by peg_675.
- fa6coa + 1-isohexadecanoyl-sn-glycerol 3-phosphate -> CoA + 1,2-diisohexadecanoyl-sn-glycerol 3-phosphate in the cytosol. isohexadecanoyl-1-acylglycerol-3-phosphate O-acyltransferase (EC 2.3.1.51), encoded by peg_1728 or peg_4117 or peg_674 or peg_224 or peg_225.
- CTP + 1,2-diisohexadecanoyl-sn-glycerol 3-phosphate <-> CDP-1,2-diisohexadecanoylglycerol + PPi in the cytosol. isohexadecanoyl-phosphatidate cytidylyltransferase (EC 2.7.7.41), encoded by peg_3984.
- CDP-1,2-diisohexadecanoylglycerol + L-Serine -> H+ + Diisohexadecanoylphosphatidylserine + CMP in the cytosol. isohexadecanoyl-CDPdiacylglycerol-serine O-phosphatidyltransferase (EC 2.7.8.8), encoded by peg_5076.
- 2 H+ + Diisohexadecanoylphosphatidylserine <-> Diisohexadecanoylphosphatidylethanolamine + CO2 in the cytosol. isohexadecanoyl-phosphatidylserine decarboxylase (EC 4.1.1.65), encoded by peg_5077.
- CDP-1,2-diisohexadecanoylglycerol + Glycerol-3-phosphate <-> CMP + Diisohexadecanoylphosphatidylglycerophosphate in the cytosol. isohexadecanoyl-CDPdiacylglycerol:sn-glycerol-3-phosphate 3-phosphatidyltransferase (EC 2.7.8.5), encoded by peg_2447 or peg_3755 or peg_3614.